Path2Models BMID000000142160: Glyoxylate and dicarboxylate metabolism
Organism: Clostridium difficile BI1
11 reactions and 15 genes.
The model assigns no subsystems; reactions are grouped by the KEGG pathway of their KEGG reaction, so a group may be only a fragment of its pathway. Arrows are two-way because the pipeline did not curate directions.

- H2O + cis-aconitate(3-) <=> isocitrate(3-) in the intracellular. isocitrate hydro-lyase (cis-aconitate-forming) (EC 4.2.1.3), encoded by CDBI1_04010. KEGG R01900.
- H2O + cis-aconitate(3-) <=> citrate in the intracellular. citrate hydro-lyase (cis-aconitate-forming) (EC 4.2.1.3, 4.2.1.4), encoded by CDBI1_04010. KEGG R01325.
- CoA + acetoacetyl-CoA(4-) <=> 2 acetyl-CoA(4-) in the intracellular. Acetyl-CoA:acetyl-CoA C-acetyltransferase (EC 2.3.1.16, 2.3.1.9), encoded by CDBI1_04790 or CDBI1_13020 or CDBI1_14265. KEGG R00238.
- H(+) + L-glutamine zwitterion + ADP + phosphate <=> NH4(+) + ATP + L-glutamate in the intracellular. L-Glutamate:ammonia ligase (ADP-forming) (EC 6.3.1.2), encoded by CDBI1_06170 or CDBI1_02555. KEGG R00253.
- glycine + (6S)-5,6,7,8-tetrahydrofolate + NAD(+) <=> NADH(2-) + CO(2) + NH4(+) + (6R)-5,10-methylenetetrahydrofolate in the intracellular. glycine synthase (EC 1.4.4.2, 1.8.1.4, 2.1.2.10), encoded by CDBI1_03485. KEGG R01221.
- (6R)-5,10-methylenetetrahydrofolate + H2O + glycine <=> L-serine + (6S)-5,6,7,8-tetrahydrofolate in the intracellular. 5,10-Methylenetetrahydrofolate:glycine hydroxymethyltransferase (EC 2.1.2.1), encoded by CDBI1_13280 or CDBI1_13860. KEGG R00945.
- L-serine + glyoxylate <=> glycine + 3-hydroxypyruvate in the intracellular. L-Serine:glyoxylate aminotransferase (EC 2.6.1.45), encoded by CDBI1_13280 or CDBI1_13860. KEGG R00588.
- H(+) + 3-phospho-D-glycerate + ADP <=> D-glycerate + ATP in the intracellular. ATP:(R)-glycerate 3-phosphotransferase (EC 2.7.1.31), encoded by CDBI1_14870. KEGG R01514.
- pyruvate + glyoxylate <=> 4-hydroxy-2-oxoglutarate(2-) in the intracellular. 4-hydroxy-2-oxoglutarate glyoxylate-lyase (pyruvate-forming) (EC 4.1.1.3, 4.1.2.14, 4.1.3.16), encoded by CDBI1_17935. KEGG R00470.
- H2O + 2-phosphonatoglycolate(3-) <=> glycolate + phosphate in the intracellular. 2-Phosphoglycolate phosphohydrolase (EC 3.1.3.18), encoded by CDBI1_12500 or CDBI1_17665. KEGG R01334.
- H2O + crotonoyl-CoA(4-) <=> (R)-3-hydroxybutanoyl-CoA(4-) in the intracellular. (3R)-3-Hydroxybutanoyl-CoA hydro-lyase (EC 1.1.1.36, 4.2.1.55), encoded by CDBI1_03855 or CDBI1_04780. KEGG R03027.